One subsystem of bin25.mdl (vicru93/Community-scale-metabolic-modelling-in-AD), a genome-scale metabolic model of an organism or community that the file does not name: 11 reactions and 13 genes.
The model file names no subsystems; reactions are grouped by the subsystem or pathway that their identifiers have in BiGG, VMH, KEGG or MetaCyc, so a group may be only a fragment of its pathway.

1. 5-methyltetrahydrofolate:NADP+ oxidoreductase, EC 1.5.1.20
   NADP + 5-Methyltetrahydrofolate <=> NADPH + H+ + 5-10-Methylenetetrahydrofolate  (cytosol)
   Genes: bin25_SPAdes_re-assembly_contigs.fa_assembly.RAST.CDS.1920 and bin25_SPAdes_re-assembly_contigs.fa_assembly.RAST.CDS.1920_mRNA
   Rhea 19820; KEGG R01224; MetaNetX MNXR141868, MNXR101752

2. 5,10-methylenetetrahydrofolate:NADP+ oxidoreductase, EC 1.5.1.5
   NADP + 5-10-Methylenetetrahydrofolate <=> NADPH + 5-10-Methenyltetrahydrofolate  (cytosol)
   Genes: bin25_SPAdes_re-assembly_contigs.fa_assembly.RAST.CDS.249
   Rhea 22815; KEGG R01220; MetaNetX MNXR141865, MNXR101749

3. 5,10-Methenyltetrahydrofolate 5-hydrolase(decyclizing), EC 3.5.4.9
   H2O + 5-10-Methenyltetrahydrofolate <=> H+ + 10-Formyltetrahydrofolate  (cytosol)
   Genes: bin25_SPAdes_re-assembly_contigs.fa_assembly.RAST.CDS.249
   Rhea 23703; KEGG R01655; MetaNetX MNXR101748

4. 5-Formiminotetrahydrofolate ammonia-lyase (cyclizing), EC 4.3.1.4
   NH3 + 5-10-Methenyltetrahydrofolate => 2 H+ + 5-Formiminotetrahydrofolate  (cytosol)
   Genes: bin25_SPAdes_re-assembly_contigs.fa_assembly.RAST.CDS.211 and bin25_SPAdes_re-assembly_contigs.fa_assembly.RAST.CDS.211_mRNA
   Rhea 22739; KEGG R02302; MetaNetX MNXR99667

5. rxn03005, EC 2.1.2.2
   2 H+ + Tetrahydrofolate + N-Formyl-GAR <=> H2O + 5-10-Methenyltetrahydrofolate + GAR  (cytosol)
   Genes: bin25_SPAdes_re-assembly_contigs.fa_assembly.RAST.CDS.140_mRNA and bin25_SPAdes_re-assembly_contigs.fa_assembly.RAST.CDS.140
   Rhea 31134; KEGG R04326; MetaNetX MNXR139269

6. S-Aminomethyldihydrolipoylprotein:(6S)-tetrahydrofolate aminomethyltransferase (ammonia-forming), EC 2.1.2.10
   H2O + 5-10-Methenyltetrahydrofolate <=> H+ + 5-Formyltetrahydrofolate  (cytosol)
   Genes: bin25_SPAdes_re-assembly_contigs.fa_assembly.RAST.CDS.2129_mRNA and bin25_SPAdes_re-assembly_contigs.fa_assembly.RAST.CDS.2129
   KEGG R02300; MetaNetX MNXR99614

7. 5-Formyltetrahydrofolate cyclo-ligase (ADP-forming), EC 6.3.3.2
   ATP + 5-Formyltetrahydrofolate => ADP + Phosphate + 5-10-Methenyltetrahydrofolate  (cytosol)
   Genes: bin25_SPAdes_re-assembly_contigs.fa_assembly.RAST.CDS.1726_mRNA and bin25_SPAdes_re-assembly_contigs.fa_assembly.RAST.CDS.1726
   Rhea 10491; KEGG R02301; MetaNetX MNXR99668

8. 5-methyltetrahydrofolate:NAD+ oxidoreductase, EC 1.5.1.20
   NAD + 5-Methyltetrahydrofolate <=> NADH + H+ + 5-10-Methylenetetrahydrofolate  (cytosol)
   Genes: bin25_SPAdes_re-assembly_contigs.fa_assembly.RAST.CDS.1920 and bin25_SPAdes_re-assembly_contigs.fa_assembly.RAST.CDS.1920_mRNA
   Rhea 19824; KEGG R07168; MetaNetX MNXR142121, MNXR101751

9. Dihydrofolate:NADP+ oxidoreductase, EC 1.5.1.3
   Folate + NADPH + H+ => NADP + Dihydrofolate  (cytosol)
   Rhea 31106; KEGG R02236; MetaNetX MNXR97400

10. 5,6,7,8-Tetrahydrofolate:NADP+ oxidoreductase, EC 1.5.1.3
   NADPH + H+ + Dihydrofolate => NADP + Tetrahydrofolate  (cytosol)
   Rhea 15012, 15011; KEGG R00939; MetaNetX MNXR139012

11. Formate:tetrahydrofolate ligase (ADP-forming), EC 6.3.4.3
   ATP + Formate + Tetrahydrofolate => ADP + Phosphate + 10-Formyltetrahydrofolate  (cytosol)
   Genes: bin25_SPAdes_re-assembly_contigs.fa_assembly.RAST.CDS.210 and bin25_SPAdes_re-assembly_contigs.fa_assembly.RAST.CDS.210_mRNA
   KEGG R00943; MetaNetX MNXR139016

Subsystem: One carbon pool by folate